One subsystem of Path2Models BMID000000142308, a genome-scale metabolic model of Streptococcus pneumoniae serotype 14 (strain INV200): 6 reactions and 11 genes.
The model assigns no subsystems; reactions are grouped by the KEGG pathway of their KEGG reaction, so a group may be only a fragment of its pathway. Arrows are two-way because the pipeline did not curate directions.

reaction | equation | compartment | EC | gene rule | PMID
acetyl-CoA:acetoacetyl-CoA C-acetyltransferase (thioester-hydrolysing, carboxymethyl-forming) | H(+) + CoA + (3S)-3-hydroxy-3-methylglutaryl-CoA(5-) <-> acetoacetyl-CoA(4-) + H2O + acetyl-CoA(4-) | intracellular | 2.3.3.10, 4.1.3.5 | SPNINV200_15490 | -
Acetyl-CoA:formate C-acetyltransferase | CoA + pyruvate <-> acetyl-CoA(4-) + formate | intracellular | 1.97.1.4, 2.3.1.54 | SPNINV200_02340 or SPNINV200_04200 or SPNINV200_10620 or SPNINV200_10630 or SPNINV200_10640 or SPNINV200_10650 | -
pyruvate:ferredoxin 2-oxidoreductase (CoA-acetylating) | H(+) + CO(2) + reduced ferredoxin + acetyl-CoA(4-) <-> CoA + oxidized ferredoxin + pyruvate | intracellular | 1.2.7.-, 1.2.7.1 | SPNINV200_02340 or SPNINV200_04200 or SPNINV200_10620 or SPNINV200_10630 or SPNINV200_10640 or SPNINV200_10650 | -
pyruvate:pyruvate acetaldehydetransferase (decarboxylating) | H(+) + 2 pyruvate <-> CO(2) + 2-acetyllactate | intracellular | 2.2.1.6, 4.1.3.18 | SPNINV200_04040 or SPNINV200_04050 | -
2-Acetolactate carboxy-lyase | H(+) + 2-acetyllactate <-> CO(2) + (R)-acetoin | intracellular | 4.1.1.5 | SPNINV200_12360 | -
butanal:NAD+ oxidoreductase (CoA-acylating) | H(+) + NADH(2-) + butanoyl-CoA <-> butanal + CoA + NAD(+) | intracellular | 1.2.1.10, 1.2.1.57 | SPNINV200_18380 | -

Subsystem: Butanoate metabolism